Inositol phosphate metabolism in Pseudomonas aeruginosa
Subsystem of Pseudomonas_aeruginosa_M74707_SEED_model (liaochen1988/Source_code_for_Pseudomonas_Metabolomics_Paper), a genome-scale metabolic model of Pseudomonas aeruginosa. It holds 6 reactions and 11 genes.
The model file names no subsystems; reactions are grouped by the subsystem or pathway that their identifiers have in BiGG, VMH, KEGG or MetaCyc, so a group may be only a fragment of its pathway.

reaction | equation | compartment | EC | gene rule | PMID
1D myo Inositol 1 phosphate phosphohydrolase | H2O + Inositol 1-phosphate → Phosphate + L-Inositol | cytosol_0 | 3.1.3.25 | fig|287.6625.peg.1253 | -
1-phosphatidyl-1D-myo-inositol-3,4-bisphosphate 4-phosphohydrolase | H2O + 1-Phosphatidyl-1D-myo-inositol 3,4-bisphosphate ⇌ Phosphate + H+ + 1-Phosphatidyl-1D-myo-inositol 3-phosphate | cytosol_0 | 3.1.3.66 | fig|287.6625.peg.5695 | -
D-myo-Inositol-3,4-bisphosphate 4-phosphohydrolase | H2O + Inositol 3,4-bisphosphate ⇌ Phosphate + 2 H+ + Inositol 3-phosphate | cytosol_0 | 3.1.3.66 | fig|287.6625.peg.5695 | -
myo inositol hexakisphosphate 4 phosphohydrolase | H2O + Phytate ⇌ Phosphate + H+ + Inositol 1,2,3,5,6-pentakisphosphate | cytosol_0 | 3.1.3.26, 3.1.3.62 | fig|287.6625.peg.6080 or fig|287.6625.peg.5817 or fig|287.6625.peg.5467 or fig|287.6625.peg.3402 or fig|287.6625.peg.1845 or fig|287.6625.peg.4198 or fig|287.6625.peg.4140 or fig|287.6625.peg.351 | -
1D myo Inositol 4 phosphate phosphohydrolase | H2O + Inositol 4-phosphate → Phosphate + L-Inositol | cytosol_0 | 3.1.3.25 | fig|287.6625.peg.1253 | -
ATP:1D-myo-inositol-1,4,5-trisphosphate 3-phosphotransferase | ATP + Ins(1,4,5)P3 ⇌ ADP + Inositol 1,3,4,5-tetrakisphosphate | cytosol_0 | 2.7.1.127 | fig|287.6625.peg.2127 | -

Genes: fig|287.6625.peg.1253, fig|287.6625.peg.5695, fig|287.6625.peg.6080, fig|287.6625.peg.5817, fig|287.6625.peg.5467, fig|287.6625.peg.3402, fig|287.6625.peg.1845, fig|287.6625.peg.4198, fig|287.6625.peg.4140, fig|287.6625.peg.351, fig|287.6625.peg.2127